Phosphatidylcholine Biosynthesis PC(22:0/18:2(9Z,12Z)) (SMP0166619)

Organism: Rattus norvegicus
Category: Metabolite Pathway / Metabolic

Description
Phosphatidylcholines (PC) are a class of phospholipids that incorporate a phosphocholine headgroup into a diacylglycerol backbone. They are the most abundant phospholipid in eukaryotic cell membranes and has both structural and signalling roles. In eukaryotes, there exist two phosphatidylcholine biosynthesis pathways: the Kennedy pathway and the methylation pathway. The Kennedy pathway begins with the direct phosphorylation of free choline into phosphocholine followed by conversion into CDP-choline and subsequently phosphatidylcholine. It is the major synthesis route in animals. The methylation pathway involves the 3 successive methylations of phosphatidylethanolamine to form phosphatidylcholine. The first reaction of the Kennedy pathway involves the cytosol-localized enzyme choline/ethanolamine kinase catalyzing the conversion of choline into phosphocholine. Second, choline-phosphate cytidylyltransferase, localized to the endoplasmic reticulum membrane, catalyzes the conversion of phosphocholine to CDP-choline. Last, choline/ethanolaminephosphotransferase catalyzes phosphatidylcholine biosynthesis from CDP-choline. It requires either magnesium or manganese ions as cofactors. A parallel Kennedy pathway forms phosphatidylethanolamine from ethanolamine - the only difference being a different enzyme, ethanolamine-phosphate cytidylyltransferase, catalyzing the second step. Phosphatidylethanolamine is also synthesized from phosphatidylserine in the mitochondrial membrane by phosphatidylserine decarboxylase. Phosphatidylethanolamine funnels into the methylation pathway in which phosphatidylethanolamine N-methyltransferase (PEMT) then catalyzes three sequential N-methylation steps to convert phosphatidylethanolamine to phosphatidylcholine. PEMT uses S-adenosyl-L-methionine as a methyl donor.

Reactions among these elements
1. Ethanolamine + Adenosine triphosphate => O-Phosphoethanolamine + Adenosine diphosphate + Hydrogen Ion; catalyst: Choline/ethanolamine kinase (Chka)
2. Cytidine triphosphate + O-Phosphoethanolamine => Pyrophosphate + CDP-ethanolamine; catalyst: Ethanolamine-phosphate cytidylyltransferase (Pcyt2)
3. CDP-ethanolamine + DG(22:0/18:2(9Z,12Z)/0:0) => Cytidine monophosphate + PE(22:0/18:2(9Z,12Z)); catalyst: Choline/ethanolaminephosphotransferase
4. S-Adenosylmethionine + PE(22:0/18:2(9Z,12Z)) => S-Adenosylhomocysteine + PE-NMe(22:0/18:2(9Z,12Z)); catalyst: Phosphatidylethanolamine N-methyltransferase
5. PE-NMe(22:0/18:2(9Z,12Z)) + S-Adenosylmethionine => PE-NMe2(22:0/18:2(9Z,12Z)) + S-Adenosylhomocysteine; catalyst: Phosphatidylethanolamine N-methyltransferase
6. S-Adenosylmethionine + PE-NMe2(22:0/18:2(9Z,12Z)) => S-Adenosylhomocysteine + PC(22:0/18:2(9Z,12Z)); catalyst: Phosphatidylethanolamine N-methyltransferase
7. Choline + Adenosine triphosphate => Phosphorylcholine + Adenosine diphosphate; catalyst: Choline/ethanolamine kinase (Chka)
8. Phosphorylcholine + Cytidine triphosphate + Hydrogen Ion => CDP-Choline + Pyrophosphate; catalyst: Choline-phosphate cytidylyltransferase (Pcyt1a)
9. CDP-Choline + DG(22:0/18:2(9Z,12Z)/0:0) => Cytidine monophosphate + Hydrogen Ion + PC(22:0/18:2(9Z,12Z)); catalyst: Choline/ethanolaminephosphotransferase
10. Phosphorylcholine => CDP-Choline; catalyst: Choline-phosphate cytidylyltransferase A (Pcyt2)
11. PS(22:0/18:2(9Z,12Z)) => PE(22:0/18:2(9Z,12Z)) + Carbon dioxide; catalyst: Phosphatidylserine decarboxylase

Proteins
Ethanolamine-phosphate cytidylyltransferase (Pcyt2, Q6AZ30); Ethanolamine-phosphate cytidylyltransferase (Pcyt2, O88637); Phosphatidylethanolamine N-methyltransferase (Pemt, Q08388); Phosphatidylethanolamine N-methyltransferase (Pemt, Q5BK89); Choline-phosphate cytidylyltransferase; Choline/ethanolamine kinase; Choline/EthanolaminePhosphoTransferase

Genes in the diagram
Pcyt1b, Etnk2, Selenoi, Pisd

Metabolites
Adenosine diphosphate; Adenosine triphosphate; Carbon dioxide; CDP-Choline; CDP-ethanolamine; Choline; Cytidine monophosphate; Cytidine triphosphate; DG(22:0/18:2(9Z,12Z)/0:0); Ethanolamine; Hydrogen Ion; O-Phosphoethanolamine; PC(22:0/18:2(9Z,12Z)); PE(22:0/18:2(9Z,12Z)); PE-NMe(22:0/18:2(9Z,12Z)); PE-NMe2(22:0/18:2(9Z,12Z)); Phosphorylcholine; PS(22:0/18:2(9Z,12Z)); Pyrophosphate; S-Adenosylhomocysteine; S-Adenosylmethionine

References
PMID 10493918, PMID 15489334, PMID 22673903, PMID 15057822, PMID 15632090